Cardiolipin Biosynthesis CL(i-12:0/i-12:0/i-14:0/17:0) (SMP0376359)

Organism: Homo sapiens
Category: Metabolite Pathway / Metabolic

Summary:
Cardiolipin (CL) is an important component of the inner mitochondrial membrane where it constitutes about 20% of the total lipid composition. It is essential for the optimal function of numerous enzymes that are involved in mitochondrial energy metabolism (Wikipedia). Cardiolipin biosynthesis occurs mainly in the mitochondria, but there also exists an alternative synthesis route for CDP-diacylglycerol that takes place in the endoplasmic reticulum. This second route may supplement this pathway. All membrane-localized enzymes are coloured dark green in the image. First, dihydroxyacetone phosphate (or glycerone phosphate) from glycolysis is used by the cytosolic enzyme glycerol-3-phosphate dehydrogenase [NAD(+)] to synthesize sn-glycerol 3-phosphate. Second, the mitochondrial outer membrane enzyme glycerol-3-phosphate acyltransferase esterifies an acyl-group to the sn-1 position of sn-glycerol 3-phosphate to form 1-acyl-sn-glycerol 3-phosphate (lysophosphatidic acid or LPA). Third, the enzyme 1-acyl-sn-glycerol-3-phosphate acyltransferase converts LPA into phosphatidic acid (PA or 1,2-diacyl-sn-glycerol 3-phosphate) by esterifying an acyl-group to the sn-2 position of the glycerol backbone. PA is then transferred to the inner mitochondrial membrane to continue cardiolipin synthesis. Fourth, magnesium-dependent phosphatidate cytidylyltransferase catalyzes the conversion of PA into CDP-diacylglycerol. Fifth, CDP-diacylglycerol--glycerol-3-phosphate 3-phosphatidyltransferase synthesizes phosphatidylglycerophosphate (PGP). Sixth, phosphatidylglycerophosphatase and protein-tyrosine phosphatase dephosphorylates PGP to form phosphatidylglycerol (PG). Last, cardiolipin synthase catalyzes the synthesis of cardiolipin by transferring a phosphatidyl group from a second CDP-diacylglycerol to PG. It requires a divalent metal cation cofactor.

Reactions among these elements:
1. Dihydroxyacetone phosphate + NADH => Glycerol 3-phosphate + NAD; enzyme: Glycerol-3-phosphate dehydrogenase [NAD(+)], cytoplasmic (GPD1)
2. Isododecanoyl-CoA + Glycerol 3-phosphate => Coenzyme A + LysoPA(i-12:0/0:0); enzyme: Glycerol-3-phosphate acyltransferase (GPAM)
3. LysoPA(i-12:0/0:0) + Isododecanoyl-CoA => PA(i-12:0/i-12:0) + Coenzyme A; enzyme: 1-Acyl-sn-glycerol-3-phosphate acyltransferase epsilon (AGPAT5)
4. Cytidine triphosphate + PA(i-12:0/i-12:0) => Pyrophosphate + CDP-DG(i-12:0/i-12:0); enzyme: Phosphatidate cytidylyltransferase 2 (CDS2)
5. CDP-DG(i-12:0/i-12:0) + Glycerol 3-phosphate => PGP(i-12:0/i-12:0) + Cytidine monophosphate; enzyme: CDP-diacylglycerol--glycerol-3-phosphate 3-phosphatidyltransferase, mitochondrial (PGS1)

Proteins:
Glycerol-3-phosphate dehydrogenase [NAD(+)], cytoplasmic (GPD1, P21695); 1-Acyl-sn-glycerol-3-phosphate acyltransferase epsilon (AGPAT5, Q9NUQ2); Phosphatidate cytidylyltransferase 2 (CDS2, O95674); CDP-diacylglycerol--glycerol-3-phosphate 3-phosphatidyltransferase, mitochondrial (PGS1, Q32NB8); Phosphatidylglycerophosphatase and protein-tyrosine phosphatase 1 (PTPMT1, Q8WUK0); Cardiolipin synthase (CRLS1, Q9UJA2); Glycerol-3-phosphate acyltransferase

Genes in the diagram:
GPAM

Metabolites:
CDP-DG(i-12:0/i-12:0); Coenzyme A; Cytidine monophosphate; Cytidine triphosphate; Dihydroxyacetone phosphate; Glycerol 3-phosphate; Hydrogen Ion; Isododecanoyl-CoA; LysoPA(i-12:0/0:0); NAD; NADH; PA(i-12:0/i-12:0); PG(16:0/16:0); PGP(i-12:0/i-12:0); Phosphate; Pyrophosphate; Water

References:
PMID 16678169, PMID 21173190, PMID 22409430, PMID 16460752, PMID 24549054, PMID 7772607, PMID 14702039, PMID 17974005